Intracellular demand in Pseudomonas aeruginosa PAO1
Subsystem of pair1_20-130GAP (csiro/PLUM), a genome-scale metabolic model of Pseudomonas aeruginosa PAO1. It holds 4 reactions.
The model file names no subsystems; reactions are grouped by the subsystem or pathway that their identifiers have in BiGG, VMH, KEGG or MetaCyc, so a group may be only a fragment of its pathway.

Boundary reactions, cytosol, closed by default: K+; Menaquinone 8; Thiamine diphosphate.
Boundary reactions, cytosol, leaves the system: Trehalose.